Path2Models BMID000000142189: Streptomycin biosynthesis
Organism: Candidatus Arthromitus sp. SFB-mouse-Yit
3 reactions and 4 genes.
The model assigns no subsystems; reactions are grouped by the KEGG pathway of their KEGG reaction, so a group may be only a fragment of its pathway. Arrows are two-way because the pipeline did not curate directions.

1. ATP:D-glucose 6-phosphotransferase, EC 2.7.1.1, 2.7.1.2
   H(+) + beta-D-glucose 6-phosphate(2-) + ADP <=> ATP + D-glucopyranose  (intracellular)
   Genes: MOUSESFB_0263 or MOUSESFB_0729

2. dTDPglucose 4,6-hydro-lyase, EC 4.2.1.46
   H2O + dTDP-4-dehydro-6-deoxy-alpha-D-glucose <=> dTDP-alpha-D-glucose  (intracellular)
   Genes: MOUSESFB_1156

3. alpha-D-Glucose 1-phosphate 1,6-phosphomutase, EC 5.4.2.2, 5.4.2.5
   beta-D-glucose 6-phosphate(2-) <=> alpha-D-glucose 1-phosphate(2-)  (intracellular)
   Genes: MOUSESFB_0863

Genes: MOUSESFB_0263, MOUSESFB_0729, MOUSESFB_1156, MOUSESFB_0863